Path2Models BMID000000140435: Reactions with no subsystem (part 4 of 6)
Organism: Pseudomonas putida (strain F1 / ATCC 700007)
843 reactions and 698 genes.

- glycolaldehyde + H(+) + NADPH ⇌ ethylene glycol + NADP(+) in the intracellular. RXN-14023, encoded by MetaCyc_GI26_599_MONOMER or MetaCyc_GI26_724_MONOMER or MetaCyc_GI26_768_MONOMER or MetaCyc_GI26_1321_MONOMER or MetaCyc_GI26_2091_MONOMER or MetaCyc_GI26_2132_MONOMER or MetaCyc_GI26_2369_MONOMER or MetaCyc_GI26_2449_MONOMER or MetaCyc_GI26_2537_MONOMER or MetaCyc_GI26_2611_MONOMER or MetaCyc_GI26_2952_MONOMER or MetaCyc_GI26_3106_MONOMER or MetaCyc_GI26_3131_MONOMER or MetaCyc_GI26_3149_MONOMER or MetaCyc_GI26_3175_MONOMER or MetaCyc_GI26_3179_MONOMER or MetaCyc_GI26_5087_MONOMER or MetaCyc_GI26_5261_MONOMER or MetaCyc_GI26_5281_MONOMER.
- H(+) + H(+) + apo-4'-lycopenoate + NADPH ⇌ apo-4'-lycopenal + H2O + NADP(+) in the intracellular. MNXR62516_i (EC 1.2.1.-), encoded by MetaCyc_GI26_599_MONOMER or MetaCyc_GI26_724_MONOMER or MetaCyc_GI26_768_MONOMER or MetaCyc_GI26_1321_MONOMER or MetaCyc_GI26_2091_MONOMER or MetaCyc_GI26_2132_MONOMER or MetaCyc_GI26_2369_MONOMER or MetaCyc_GI26_2449_MONOMER or MetaCyc_GI26_2537_MONOMER or MetaCyc_GI26_2611_MONOMER or MetaCyc_GI26_2952_MONOMER or MetaCyc_GI26_3106_MONOMER or MetaCyc_GI26_3131_MONOMER or MetaCyc_GI26_3149_MONOMER or MetaCyc_GI26_3175_MONOMER or MetaCyc_GI26_3179_MONOMER or MetaCyc_GI26_5087_MONOMER or MetaCyc_GI26_5261_MONOMER or MetaCyc_GI26_5281_MONOMER.
- H(+) + NADPH + acryloyl-CoA(4-) ⇌ NADP(+) + propanoyl-CoA in the intracellular. MNXR63690_i (EC 1.3.1.84), encoded by MetaCyc_GI26_2948_MONOMER.
- H(+) + CoA + ATP + NADPH + 3-hydroxypropanoate ⇌ diphosphate(3-) + AMP + H2O + NADP(+) + propanoyl-CoA in the intracellular. MNXR63654_i, encoded by MetaCyc_GI26_2948_MONOMER.
- diphosphate(3-) + AMP + propanoyl-CoA ⇌ CoA + ATP + propionate in the intracellular. MNXR62077_i (EC 6.2.1.17), encoded by MetaCyc_GI26_2948_MONOMER.
- H(+) + NADH(2-) + bicarbonate + propanoyl-CoA ⇌ CoA + H2O + NAD(+) + (S)-methylmalonate semialdehyde in the intracellular. MNXR62331_i (EC 1.2.1.27), no gene assigned.
- (R)-methylmalonate-semialdehyde ⇌ (S)-methylmalonate semialdehyde in the intracellular. RXN-14056, no gene assigned.
- H(+) + NADH(2-) + 3-oxodecanoyl-CoA ⇌ (S)-3-hydroxydecanoyl-CoA + NAD(+) in the intracellular. MNXR62610_i (EC 1.1.1.35), encoded by MetaCyc_GI26_3667_MONOMER.
- H(+) + NADH(2-) + 3-oxohexanoyl-CoA ⇌ (S)-3-hydroxyhexanoyl-CoA + NAD(+) in the intracellular. MNXR62629_i (EC 1.1.1.35), encoded by MetaCyc_GI26_3667_MONOMER.
- H(+) + NADH(2-) + 4-hydroxybenzoyl-acetyl-CoA ⇌ 3-(4-hydroxyphenyl)-3-hydroxy-propionyl-CoA + NAD(+) in the intracellular. MNXR21331_i (EC 1.1.1.35), encoded by MetaCyc_GI26_3667_MONOMER.
- H2O + 4-coumaroyl-CoA ⇌ 3-(4-hydroxyphenyl)-3-hydroxy-propionyl-CoA in the intracellular. MNXR21330_i (EC 4.2.1.17), encoded by MetaCyc_GI26_2079_MONOMER or MetaCyc_GI26_2085_MONOMER or MetaCyc_GI26_2328_MONOMER or MetaCyc_GI26_2537_MONOMER or MetaCyc_GI26_2935_MONOMER or MetaCyc_GI26_3582_MONOMER or MetaCyc_GI26_4392_MONOMER or MetaCyc_GI26_1854_MONOMER or MetaCyc_GI26_2448_MONOMER or MetaCyc_GI26_2524_MONOMER or MetaCyc_GI26_3944_MONOMER.
- H(+) + NADH(2-) + 3-[(3aS,4S,5R,7aS)-5-hydroxy-7a-methyl-1-oxo-octahydro-1H-inden-4-yl]-3-oxopropanoyl-CoA ⇌ NAD(+) + 3-[(3aS,4S,5R,7aS)-5-hydroxy-7a-methyl-1-oxo-octahydro-1H-inden-4-yl]-3-hydroxypropanoyl-CoA in the intracellular. MNXR22345_i (EC 1.1.1.35), encoded by MetaCyc_GI26_3667_MONOMER.
- H2O + (2E)-3-[(3aS,4S,5R,7aS)-5-hydroxy-7a-methyl-1-oxo-octahydro-1H-inden-4-yl]prop-2-enoyl-CoA ⇌ 3-[(3aS,4S,5R,7aS)-5-hydroxy-7a-methyl-1-oxo-octahydro-1H-inden-4-yl]-3-hydroxypropanoyl-CoA in the intracellular. MNXR22344_i (EC 4.2.1.-), no gene assigned.
- H(+) + NADH(2-) + 3,22-dioxochol-4-en-24-oyl-CoA ⇌ NAD(+) + 22-hydroxy-3-oxochol-4-en-24-oyl-CoA in the intracellular. MNXR22324_i (EC 1.1.1.35), encoded by MetaCyc_GI26_3667_MONOMER.
- H(+) + NADH(2-) + D-tagaturonate ⇌ D-altronate + NAD(+) in the intracellular. MNXR4977_i (EC 1.1.1.58), no gene assigned.
- H(+) + NADH(2-) + 3-oxo-fatty acyl-CoA(4-) ⇌ a (3S)-3-hydroxyacyl-CoA + NAD(+) in the intracellular. MNXR61444_i (EC 1.1.1.211, 1.1.1.35), encoded by MetaCyc_GI26_3667_MONOMER.
- H2O + a trans-2-enoyl-CoA ⇌ a (3S)-3-hydroxyacyl-CoA in the intracellular. MNXR20333_i (EC 4.2.1.17, 4.2.1.74), encoded by MetaCyc_GI26_2079_MONOMER or MetaCyc_GI26_2085_MONOMER or MetaCyc_GI26_2328_MONOMER or MetaCyc_GI26_2537_MONOMER or MetaCyc_GI26_2935_MONOMER or MetaCyc_GI26_3582_MONOMER or MetaCyc_GI26_4392_MONOMER or MetaCyc_GI26_1854_MONOMER or MetaCyc_GI26_2448_MONOMER or MetaCyc_GI26_2524_MONOMER or MetaCyc_GI26_3944_MONOMER.
- a (3R)-3-hydroxyacyl-CoA ⇌ a (3S)-3-hydroxyacyl-CoA in the intracellular. MNXR20609_i (EC 5.1.2.3), encoded by MetaCyc_GI26_3756_MONOMER.
- H(+) + NADH(2-) + 3,24-dioxocholest-4-en-26-oyl-CoA ⇌ NAD(+) + 24-hydroxy-3-oxocholest-4-en-26-oyl-CoA in the intracellular. MNXR22320_i (EC 1.1.1.35), encoded by MetaCyc_GI26_3667_MONOMER.
- H(+) + NADH(2-) + a trans-2-enoyl-CoA ⇌ acyl-CoA + NAD(+) in the intracellular. MNXR24817_i (EC 1.3.1.44), encoded by MetaCyc_GI26_4580_MONOMER.
- H(+) + NADH(2-) + propanoyl-CoA ⇌ CoA + NAD(+) + propanal in the intracellular. MNXR62675_i (EC 1.2.1.-), no gene assigned.
- H(+) + NADH(2-) + trans-hex-2-enoyl-CoA ⇌ NAD(+) + hexanoyl-CoA in the intracellular. MNXR62623_i (EC 1.3.1.44), no gene assigned.
- CoA + 3-methyl-2-oxobutanoate + NAD(+) ⇌ NADH(2-) + CO(2) + isobutyryl-CoA in the intracellular. 3-methyl-2-oxobutanoate:NAD+ oxidoreductase (CoA-mehtylpropanoylating) (EC 1.2.1.25), encoded by MetaCyc_GI26_1496_MONOMER.
- H(+) + CO(2) + reduced ferredoxin ⇌ oxidized ferredoxin + H2O + carbon monoxide in the intracellular. MNXR57132_i (EC 1.2.7.4), no gene assigned.
- CoA + a [methyl-Co(III) corrinoid Fe-S protein] + carbon monoxide ⇌ acetyl-CoA(4-) + a [Co(I) corrinoid Fe-S protein] in the intracellular. MNXR61853_i (EC 2.3.1.169), encoded by MetaCyc_GI26_4655_MONOMER.
- 5-methyltetrahydrofolate(2-) + a [Co(I) corrinoid Fe-S protein] ⇌ (6S)-5,6,7,8-tetrahydrofolate + a [methyl-Co(III) corrinoid Fe-S protein] in the intracellular. MNXR20546_i (EC 2.1.1.258), no gene assigned.
- (6S)-5,6,7,8-tetrahydrofolate + N-formylmethionyl-tRNA(fMet) ⇌ 10-formyltetrahydrofolate(2-) + L-methionyl-tRNA(fMet) in the intracellular. MNXR62026_i (EC 2.1.2.9), encoded by MetaCyc_GI26_83_MONOMER.
- L-phenylalanine + 10-formyltetrahydrofolate(2-) + dioxygen ⇌ L-tyrosine zwitterion + 10-formyltetrahydrofolate-4a-carbinolamine: C20H21N7O8 in the intracellular. RXN-13907, encoded by MetaCyc_GI26_1462_MONOMER.
- 5,6,7,8-tetrahydrobiopterin + dioxygen + L-phenylalanine ⇌ 4a-hydroxytetrahydrobiopterin + L-tyrosine zwitterion in the intracellular. L-phenylalanine,tetrahydrobiopterin:oxygen oxidoreductase(4-hydroxylating) (EC 1.14.16.1), encoded by MetaCyc_GI26_1462_MONOMER.
- 10-formyltetrahydrofolate-4a-carbinolamine: C20H21N7O8 ⇌ q-10-formyldihydrofolate: C20H19N7O7 + H2O in the intracellular. RXN-13908, encoded by MetaCyc_GI26_1461_MONOMER.
- q-10-formyldihydrofolate: C20H19N7O7 + NADH(2-) + H(+) ⇌ 10-formyltetrahydrofolate(2-) + NAD(+) in the intracellular. RXN-13909, encoded by MetaCyc_GI26_3314_MONOMER.
- H(+) + NADH(2-) + oxalatosuccinate(3-) ⇌ D-threo-isocitrate(3-) + NAD(+) in the intracellular. MNXR5767_i (EC 1.1.1.-, 1.1.1.41), encoded by MetaCyc_GI26_1868_MONOMER.
- H2O + cis-aconitate(3-) ⇌ D-threo-isocitrate(3-) in the intracellular. MNXR444_i (EC 4.2.1.3), encoded by MetaCyc_GI26_3483_MONOMER or MetaCyc_GI26_3486_MONOMER or MetaCyc_GI26_3689_MONOMER.
- citrate ⇌ D-threo-isocitrate(3-) in the intracellular. RXN-14047, encoded by MetaCyc_GI26_3483_MONOMER or MetaCyc_GI26_3486_MONOMER or MetaCyc_GI26_3689_MONOMER.
- H(+) + oxalatosuccinate(3-) + NADPH ⇌ D-threo-isocitrate(3-) + NADP(+) in the intracellular. MNXR5632_i (EC 1.1.1.-, 1.1.1.42), encoded by MetaCyc_GI26_1868_MONOMER or MetaCyc_GI26_1867_MONOMER.
- D-threo-isocitrate(3-) ⇌ succinate(2-) + glyoxylate in the intracellular. MNXR3074_i (EC 4.1.3.1), encoded by MetaCyc_GI26_1793_MONOMER.
- 2 H2O + acetyl-CoA(4-) ⇌ 5 H(+) + CoA + glyoxylate in the intracellular. MNXR22522_i, no gene assigned.
- H2O + sarcosine + dioxygen ⇌ hydrogen peroxide + methylammonium + glyoxylate in the intracellular. sarcosine:oxygen oxidoreductase (deaminating) (EC 1.4.3.19), encoded by MetaCyc_GI26_352_MONOMER or MetaCyc_GI26_353_MONOMER or MetaCyc_GI26_354_MONOMER or MetaCyc_GI26_355_MONOMER.
- H(+) + 2-iminoacetate + H2O ⇌ NH4(+) + glyoxylate in the intracellular. MNXR62931_i (EC 1.4.3.19), no gene assigned.
- H2O + cystine zwitterion ⇌ NH4(+) + pyruvate + 3-disulfanyl-L-alanine zwitterion in the intracellular. MNXR37072_i (EC 4.4.1.-), encoded by MetaCyc_GI26_1332_MONOMER.
- H(+) + H(+) + 3-ureido-isobutyrate + H2O ⇌ CO(2) + NH4(+) + (R)-3-aminoisobutyric acid zwitterion in the intracellular. MNXR55115_i (EC 3.5.1.6), no gene assigned.
- H(+) + a dodecanoyl-[acp] + malonyl-CoA ⇌ CoA + CO(2) + a 3-oxo-myristoyl-[acp] in the intracellular. MNXR63796_i (EC 2.3.1.41), encoded by MetaCyc_GI26_818_MONOMER or MetaCyc_GI26_1383_MONOMER or MetaCyc_GI26_1532_MONOMER or MetaCyc_GI26_1738_MONOMER or MetaCyc_GI26_1824_MONOMER or MetaCyc_GI26_2269_MONOMER or MetaCyc_GI26_2359_MONOMER or MetaCyc_GI26_2470_MONOMER or MetaCyc_GI26_2712_MONOMER or MetaCyc_GI26_3871_MONOMER.
- a cis-delta17-C36:1-[acp] + a malonyl-[acp] ⇌ a cis-delta19-3-oxo-C38:1-[acp] + CO(2) + holo-[acyl-carrier protein] in the intracellular. MNXR64009_i (EC 2.3.1.41), encoded by MetaCyc_GI26_1383_MONOMER or MetaCyc_GI26_1532_MONOMER or MetaCyc_GI26_1738_MONOMER or MetaCyc_GI26_2470_MONOMER or MetaCyc_GI26_3871_MONOMER.
- a cis-delta11-3-oxo-C30:1-[acp] + CO(2) + holo-[acyl-carrier protein] ⇌ a cis-delta9-C28:1-[acp] + a malonyl-[acp] in the intracellular. MNXR64020_i (EC 2.3.1.41), encoded by MetaCyc_GI26_1383_MONOMER or MetaCyc_GI26_1532_MONOMER or MetaCyc_GI26_1738_MONOMER or MetaCyc_GI26_2470_MONOMER or MetaCyc_GI26_3871_MONOMER.
- a cis-delta5-C24:1-[acp] + a malonyl-[acp] ⇌ a cis-delta7-3-oxo-C26:1-[acp] + CO(2) + holo-[acyl-carrier protein] in the intracellular. MNXR64045_i (EC 2.3.1.41), encoded by MetaCyc_GI26_1383_MONOMER or MetaCyc_GI26_1532_MONOMER or MetaCyc_GI26_1738_MONOMER or MetaCyc_GI26_2470_MONOMER or MetaCyc_GI26_3871_MONOMER.
- CO(2) + a 3-oxo-palmitoyl-[acp] + holo-[acyl-carrier protein] ⇌ a myristoyl-[acp] + a malonyl-[acp] in the intracellular. MNXR37885_i (EC 2.3.1.41), no gene assigned.
- a cis-delta11-C30:1-[acp] + a malonyl-[acp] ⇌ a cis-delta13-3-oxo-C32:1-[acp] + CO(2) + holo-[acyl-carrier protein] in the intracellular. MNXR64034_i (EC 2.3.1.41), encoded by MetaCyc_GI26_1383_MONOMER or MetaCyc_GI26_1532_MONOMER or MetaCyc_GI26_1738_MONOMER or MetaCyc_GI26_2470_MONOMER or MetaCyc_GI26_3871_MONOMER.
- a cis-delta13-C32:1-[acp] + a malonyl-[acp] ⇌ a cis-delta15-3-oxo-C34:1-[acp] + CO(2) + holo-[acyl-carrier protein] in the intracellular. MNXR64047_i (EC 2.3.1.41), encoded by MetaCyc_GI26_1383_MONOMER or MetaCyc_GI26_1532_MONOMER or MetaCyc_GI26_1738_MONOMER or MetaCyc_GI26_2470_MONOMER or MetaCyc_GI26_3871_MONOMER.
- a cis-docos-3-enoyl-[acp] + a malonyl-[acp] ⇌ a cis-delta5-3-oxo-C24:1-[acp] + CO(2) + holo-[acyl-carrier protein] in the intracellular. MNXR64038_i (EC 2.3.1.41), encoded by MetaCyc_GI26_1383_MONOMER or MetaCyc_GI26_1532_MONOMER or MetaCyc_GI26_1738_MONOMER or MetaCyc_GI26_2470_MONOMER or MetaCyc_GI26_3871_MONOMER.
- H(+) + a cis-delta5-3-oxo-C24:1-[acp] + NADPH ⇌ a cis-delta5-3-hydroxyC24:1-[acp] + NADP(+) in the intracellular. MNXR64080_i (EC 1.1.1.100), encoded by MetaCyc_GI26_635_MONOMER or MetaCyc_GI26_3873_MONOMER or MetaCyc_GI26_3938_MONOMER.
- H(+) + a trans-Δ3-cis-Δ9-hexadecenoyl-[acp] + NADPH ⇌ NADP(+) + a palmitoleoyl-[acp] in the intracellular. MNXR20971_i (EC 1.3.1.10), no gene assigned.
- 1-pyrroline-3-hydroxy-5-carboxylate + NADP(+) + 2 H2O ⇌ NADPH + H(+) + 4-hydroxy-L-glutamate: C5H8NO5 in the intracellular. RXN-14050, encoded by MetaCyc_GI26_4912_MONOMER.
- H(+) + 2 nitrate + NADP(+) ⇌ 2 nitric oxide + 2 dioxygen + NADPH in the intracellular. nitric oxide, NADPH2:oxygen oxidoreductase (EC 1.14.12.17), encoded by MetaCyc_GI26_859_MONOMER.
- H(+) + urate + H2O + dioxygen ⇌ 5-hydroxyisouric acid + hydrogen peroxide in the intracellular. MNXR26467_i (EC 1.7.3.3), encoded by MetaCyc_GI26_2671_MONOMER.
- 2 H(+) + 2 superoxide ⇌ hydrogen peroxide + dioxygen in the intracellular. superoxide:superoxide oxidoreductase (EC 1.15.1.1), encoded by MetaCyc_GI26_982_MONOMER or MetaCyc_GI26_1013_MONOMER.
- H(+) + 6-(2-azaniumyl-2-carboxylatoethyl)-7,8-dioxo-1,2,3,4,7,8-hexahydroquinoline-2,4-dicarboxylate + 3 dioxygen ⇌ 4,5-dioxo-4,5-dihydro-1H-pyrrolo[2,3-f]quinoline-2,7,9-tricarboxylate + 2 H2O + 2 hydrogen peroxide in the intracellular. MNXR19275_i (EC 1.3.3.11), encoded by MetaCyc_GI26_410_MONOMER.
- H(+) + H2O + glycolaldehyde + flavin mononucleotide + HSO(3)(-) ⇌ 2-hydroxyethane-1-sulfonate + FMNH2 + dioxygen in the intracellular. MNXR55404_i (EC 1.14.14.5), encoded by MetaCyc_GI26_258_MONOMER.
- H(+) + butanal + H2O + flavin mononucleotide + HSO(3)(-) ⇌ FMNH2 + dioxygen + butane-1-sulfonate in the intracellular. MNXR55407_i (EC 1.14.14.5), no gene assigned.
- H(+) + 2-iminoacetate + hydrogen peroxide ⇌ glycine + dioxygen in the intracellular. MNXR22261_i (EC 1.4.3.19), encoded by MetaCyc_GI26_670_MONOMER.
- nitroethane + dioxygen ⇌ nitrite + acetaldehyde + MNXM9214_i in the intracellular. MNXR19333_i (EC 1.13.12.16), encoded by MetaCyc_GI26_470_MONOMER or MetaCyc_GI26_1991_MONOMER.
- H(+) + pyruvate ⇌ CO(2) + acetaldehyde in the intracellular. pyruvate carboxy-lyase (acetaldehyde-forming) (EC 4.1.1.1, 4.1.1.7, 4.1.1.72, 4.1.1.74, 4.1.1.82), encoded by MetaCyc_GI26_2207_MONOMER.
- CO(2) + an acetoacetyl-[acp] + holo-[acyl-carrier protein] ⇌ acetyl-[acyl-carrier protein] + a malonyl-[acp] in the intracellular. MNXR47463_i (EC 2.3.1.41), encoded by MetaCyc_GI26_818_MONOMER or MetaCyc_GI26_1824_MONOMER or MetaCyc_GI26_2269_MONOMER or MetaCyc_GI26_2359_MONOMER or MetaCyc_GI26_2712_MONOMER.
- a 3-oxo-glutaryl-[acp] methyl ester + CoA + CO(2) ⇌ a malonyl-[acp] + malonyl-CoA methyl ester in the intracellular. MNXR62388_i (EC 2.3.1.180), no gene assigned.
- S-adenosyl-L-homocysteine + malonyl-CoA methyl ester ⇌ S-adenosyl-L-methionine + malonyl-CoA in the intracellular. MNXR62389_i (EC 2.1.1.197), no gene assigned.
- a biotinylated [BCCP dimer] + malonyl-CoA ⇌ a carboxylated-biotinylated [BCCP dimer] + acetyl-CoA(4-) in the intracellular. MNXR63875_i (EC 6.4.1.2), encoded by MetaCyc_GI26_612_MONOMER or MetaCyc_GI26_613_MONOMER or MetaCyc_GI26_3831_MONOMER or MetaCyc_GI26_4253_MONOMER or MetaCyc_GI26_5348_MONOMER.
- CoA + 3-oxo-fatty acyl-CoA(4-) ⇌ acetyl-CoA(4-) + a 2,3,4-saturated fatty acyl CoA in the intracellular. MNXR61995_i (EC 2.3.1.16), encoded by MetaCyc_GI26_2527_MONOMER or MetaCyc_GI26_3666_MONOMER or MetaCyc_GI26_3752_MONOMER or MetaCyc_GI26_4430_MONOMER.
- CoA + 3-oxodecanoyl-CoA ⇌ acetyl-CoA(4-) + octanoyl-CoA(4-) in the intracellular. MNXR63113_i (EC 2.3.1.16), no gene assigned.
- CoA + 4-hydroxybenzoyl-acetyl-CoA ⇌ acetyl-CoA(4-) + 4-hydroxybenzoyl-CoA(4-) in the intracellular. MNXR21332_i (EC 2.3.1.16), encoded by MetaCyc_GI26_2527_MONOMER or MetaCyc_GI26_3666_MONOMER or MetaCyc_GI26_3752_MONOMER or MetaCyc_GI26_4430_MONOMER.
- CoA + 3-oxo-5,6-dehydrosuberyl-CoA ⇌ acetyl-CoA(4-) + 2,3-dehydroadipyl-CoA in the intracellular. MNXR63950_i (EC 2.3.1.16, 2.3.1.n11), encoded by MetaCyc_GI26_2527_MONOMER.
- H2O + 2,3-dehydroadipyl-CoA ⇌ 3-hydroxyadipyl-CoA in the intracellular. MNXR63951_i (EC 4.2.1.17), encoded by MetaCyc_GI26_2079_MONOMER or MetaCyc_GI26_2085_MONOMER or MetaCyc_GI26_2328_MONOMER or MetaCyc_GI26_2537_MONOMER or MetaCyc_GI26_2935_MONOMER or MetaCyc_GI26_3582_MONOMER or MetaCyc_GI26_4392_MONOMER or MetaCyc_GI26_1854_MONOMER or MetaCyc_GI26_2448_MONOMER or MetaCyc_GI26_2524_MONOMER or MetaCyc_GI26_3944_MONOMER.
- 3 H(+) + acetyl-CoA(4-) + 3-hydroxyadipyl-CoA ⇌ CoA + 2-[(1R,6S)-1,6-dihydroxycyclohexa-2,4-dien-1-yl]acetyl-coA + 2 H2O in the intracellular. MNXR55229_i, encoded by MetaCyc_GI26_2079_MONOMER or MetaCyc_GI26_2085_MONOMER or MetaCyc_GI26_2328_MONOMER or MetaCyc_GI26_2523_MONOMER or MetaCyc_GI26_2935_MONOMER or MetaCyc_GI26_3582_MONOMER or MetaCyc_GI26_4392_MONOMER.
- CoA + β-ketovaleryl-CoA ⇌ acetyl-CoA(4-) + propanoyl-CoA in the intracellular. MNXR62625_i (EC 2.3.1.9), encoded by MetaCyc_GI26_636_MONOMER or MetaCyc_GI26_2057_MONOMER or MetaCyc_GI26_2451_MONOMER or MetaCyc_GI26_3584_MONOMER or MetaCyc_GI26_4581_MONOMER.
- H2O + oxaloacetate + propanoyl-CoA ⇌ H(+) + CoA + (2S,3S)-2-methylcitrate(3-) in the intracellular. MNXR61478_i (EC 2.3.3.5), encoded by MetaCyc_GI26_3487_MONOMER.
- (Z)-but-2-ene-1,2,3-tricarboxylate + H2O ⇌ (2S,3S)-2-methylcitrate(3-) in the intracellular. MNXR33677_i (EC 4.2.1.79), encoded by MetaCyc_GI26_3484_MONOMER.
- CoA + 2-methylacetoacetyl-CoA(4-) ⇌ acetyl-CoA(4-) + propanoyl-CoA in the intracellular. MNXR62028_i (EC 2.3.1.9), encoded by MetaCyc_GI26_636_MONOMER or MetaCyc_GI26_2057_MONOMER or MetaCyc_GI26_2451_MONOMER or MetaCyc_GI26_3584_MONOMER or MetaCyc_GI26_4581_MONOMER.
- H(+) + ADP + phosphate + (S)-methylmalonyl-CoA ⇌ ATP + bicarbonate + propanoyl-CoA in the intracellular. MNXR62080_i (EC 6.4.1.3), encoded by MetaCyc_GI26_1822_MONOMER.
- H(+) + 2 CO(2) + NH4(+) ⇌ 3 H(+) + isocyanic acid + bicarbonate in the intracellular. Cyanate aminohydrolase (EC 4.2.1.104), encoded by MetaCyc_GI26_3288_MONOMER.
- CoA + acetoacetyl-CoA ⇌ 2 acetyl-CoA(4-) in the intracellular. MNXR61851_i (EC 2.3.1.9), encoded by MetaCyc_GI26_636_MONOMER or MetaCyc_GI26_2057_MONOMER or MetaCyc_GI26_2451_MONOMER or MetaCyc_GI26_3584_MONOMER or MetaCyc_GI26_4581_MONOMER.
- H2O + 3-[(3aS,4S,5R,7aS)-5-hydroxy-7a-methyl-1-oxo-octahydro-1H-inden-4-yl]-3-oxopropanoyl-CoA ⇌ H(+) + 3-[(3aS,4S,5R,7aS)-5-hydroxy-7a-methyl-1-oxo-octahydro-1H-indene-4-carboxylate + acetyl-CoA(4-) in the intracellular. MNXR22346_i (EC 3.1.2.-), no gene assigned.
- diphosphate(3-) + AMP + octanoyl-CoA(4-) ⇌ CoA + ATP + octanoate in the intracellular. MNXR2041_i (EC 6.2.1.2, 6.2.1.3), encoded by MetaCyc_GI26_1377_MONOMER or MetaCyc_GI26_1378_MONOMER.
- ATP + octanoate + lipoylprotein ⇌ diphosphate(3-) + AMP + a [lipoyl-carrier protein] N6-octanoyl-L-lysine in the intracellular. MNXR63877_i, no gene assigned.
- an octanoyl-[acp] + lipoylprotein ⇌ a [lipoyl-carrier protein] N6-octanoyl-L-lysine + holo-[acyl-carrier protein] in the intracellular. MNXR63989_i (EC 2.3.1.181), encoded by MetaCyc_GI26_4767_MONOMER.
- 2 5'-deoxyadenosine + 2 L-methionine zwitterion + a [lipoyl-carrier protein] N6-lipoyl-L-lysine ⇌ 2 S-adenosyl-L-methionine + a [lipoyl-carrier protein] N6-octanoyl-L-lysine + 2 hydrogen sulfide in the intracellular. MNXR63990_i (EC 2.8.1.8), encoded by MetaCyc_GI26_4766_MONOMER.
- H(+) + 2 S-adenosyl-L-homocysteine + precorrin-2(7-) ⇌ 2 S-adenosyl-L-methionine + uroporphyrinogen III(8-) in the intracellular. MNXR5286_i (EC 2.1.1.107), encoded by MetaCyc_GI26_1300_MONOMER or MetaCyc_GI26_3712_MONOMER.
- H(+) + S-adenosyl-L-homocysteine + tRNA containing 5-methylaminomethyl-2-thiouridylate ⇌ S-adenosyl-L-methionine + a tRNA containing 5-aminomethyl-2-thiouridine in the intracellular. S-adenosyl-L-methionine:tRNA 5-methylaminomethyl-2-thiouridine methyltransferase (EC 2.1.1.61), encoded by MetaCyc_GI26_4042_MONOMER or MetaCyc_GI26_1865_MONOMER.
- H(+) + S-adenosyl-L-homocysteine + a tRNA containing 5-methyluridine54 ⇌ S-adenosyl-L-methionine + a tRNA uridine54 in the intracellular. MNXR64212_i (EC 2.1.1.35), encoded by MetaCyc_GI26_4599_MONOMER.
- H(+) + S-adenosyl-L-homocysteine + N1-methylguanine9 in tRNA ⇌ guanine9 in tRNA + S-adenosyl-L-methionine in the intracellular. MNXR57541_i (EC 2.1.1.221), encoded by MetaCyc_GI26_4340_MONOMER.
- H(+) + S-adenosyl-L-homocysteine + N1-methylguanine37 in tRNA ⇌ guanine37 in tRNA + S-adenosyl-L-methionine in the intracellular. MNXR57540_i (EC 2.1.1.228), encoded by MetaCyc_GI26_4340_MONOMER.
- H(+) + N1-methylguanine745 in 23S rRNA + S-adenosyl-L-homocysteine ⇌ guanine745 in 23S rRNA + S-adenosyl-L-methionine in the intracellular. MNXR57397_i (EC 2.1.1.187), encoded by MetaCyc_GI26_4283_MONOMER.
- H(+) + 5-methyluracil747 in 23S rRNA + S-adenosyl-L-homocysteine ⇌ uracil747 in 23S rRNA + S-adenosyl-L-methionine in the intracellular. MNXR57399_i (EC 2.1.1.189), encoded by MetaCyc_GI26_4146_MONOMER.
- H2O + uroporphyrinogen III(8-) ⇌ hydroxymethylbilane in the intracellular. MNXR32575_i (EC 4.2.1.75), encoded by MetaCyc_GI26_213_MONOMER.
- 4 H(+) + H2O + 4 porphobilinogen(1-) ⇌ 4 H(+) + 4 NH4(+) + hydroxymethylbilane in the intracellular. MNXR37222_i (EC 2.5.1.61), encoded by MetaCyc_GI26_212_MONOMER.
- CO(2) + NH4(+) + an L-amino acid ⇌ N-carbamoyl-L-amino acid + H2O in the intracellular. N-carbamoyl-L-amino acid amidohydrolase (EC 3.5.1.87), encoded by MetaCyc_GI26_672_MONOMER or MetaCyc_GI26_1850_MONOMER.
- H(+) + NH4(+) ⇌ NH4(+) in the intracellular. MNXR24226_i, no gene assigned.
- alpha-aminobutyric acid + H2O ⇌ 2-oxobutanoate + NH4(+) + 2 H(+) in the intracellular. RXN-14033, encoded by MetaCyc_GI26_1332_MONOMER or MetaCyc_GI26_4500_MONOMER.
- diphosphate(3-) + (Z)-15-tetracosenoyl-CoA + AMP ⇌ CoA + ATP + nervonate in the intracellular. MNXR55353_i (EC 6.2.1.3), encoded by MetaCyc_GI26_1377_MONOMER or MetaCyc_GI26_1378_MONOMER.
- pristanate + CoA + ATP ⇌ pristanoyl-CoA + diphosphate(3-) + AMP in the intracellular. RXN66-484, encoded by MetaCyc_GI26_1377_MONOMER or MetaCyc_GI26_1378_MONOMER.
- phytenate: C20H37O2 + ATP + CoA ⇌ phytenoyl-CoA: C41H68N7O17P3S + AMP + diphosphate(3-) in the intracellular. RXN66-480, encoded by MetaCyc_GI26_1377_MONOMER or MetaCyc_GI26_1378_MONOMER.
- diphosphate(3-) + AMP + eicosapentaenoyl-CoA ⇌ CoA + all-cis-5,8,11,14,17-icosapentaenoate + ATP in the intracellular. MNXR62726_i (EC 6.2.1.3), encoded by MetaCyc_GI26_1377_MONOMER or MetaCyc_GI26_1378_MONOMER.
- 2 H(+) + 3-oxocholest-4-en-26-oate + CoA + ATP ⇌ diphosphate(3-) + AMP + 3-oxocholest-4-en-26-oyl-CoA in the intracellular. MNXR62670_i (EC 6.2.1.3), encoded by MetaCyc_GI26_1377_MONOMER or MetaCyc_GI26_1378_MONOMER.
- diphosphate(3-) + AMP + α-linolenoyl-CoA ⇌ CoA + ATP + alpha-linolenate in the intracellular. MNXR55347_i (EC 6.2.1.3), encoded by MetaCyc_GI26_1377_MONOMER or MetaCyc_GI26_1378_MONOMER.
- diphosphate(3-) + AMP + 3-[(3aS,4S,7aS)-7a-methyl-1,5-dioxo-octahydro-1H-inden-4-yl]propanoyl-CoA ⇌ CoA + ATP + 9,17-dioxo-1,2,3,4,10,19-hexanorandrostan-5-oate in the intracellular. MNXR22341_i (EC 6.2.1.3), encoded by MetaCyc_GI26_1377_MONOMER or MetaCyc_GI26_1378_MONOMER.
- diphosphate(3-) + RNA ⇌ RNA + ribonucleoside triphosphate in the intracellular. MNXR14612_i (EC 2.7.7.48, 2.7.7.6), encoded by MetaCyc_GI26_496_MONOMER or MetaCyc_GI26_497_MONOMER or MetaCyc_GI26_528_MONOMER or MetaCyc_GI26_1019_MONOMER or MetaCyc_GI26_5302_MONOMER.
- RNA + H2O ⇌ a 3' phosphooligonucleotide + nucleoside 3'-phosphate in the intracellular. MNXR61660_i (EC 3.1.27.1, 3.1.27.5), encoded by MetaCyc_GI26_1005_MONOMER or MetaCyc_GI26_1154_MONOMER or MetaCyc_GI26_3882_MONOMER.
- RNA + ribonucleoside diphosphate ⇌ RNA + phosphate in the intracellular. MNXR17217_i (EC 2.7.7.56, 2.7.7.8), encoded by MetaCyc_GI26_5295_MONOMER or MetaCyc_GI26_4661_MONOMER.
- H2O + ribonucleoside triphosphate ⇌ H(+) + diphosphate(3-) + a nucleoside monophosphate in the intracellular. MNXR36946_i (EC 3.6.1.19), encoded by MetaCyc_GI26_4144_MONOMER.
- H2O + a nucleoside monophosphate ⇌ ribonucleoside + phosphate in the intracellular. 5'-ribonucleotide phosphohydrolase (EC 3.1.3.31, 3.1.3.5), encoded by MetaCyc_GI26_3237_MONOMER.
- H2O + DNA ⇌ DNA + a nucleoside monophosphate in the intracellular. MNXR61634_i (EC 3.1.11.1), encoded by MetaCyc_GI26_4443_MONOMER.
- DNA ⇌ DNA + a nucleoside monophosphate in the intracellular. MNXR36846_i (EC 3.1.11.2), encoded by MetaCyc_GI26_3093_MONOMER or MetaCyc_GI26_2848_MONOMER.
- a tRNA precursor with a short 3' extension ⇌ an uncharged tRNA + a nucleoside monophosphate in the intracellular. MNXR38002_i (EC 3.1.13.5), encoded by MetaCyc_GI26_1335_MONOMER.
- ribonucleoside diphosphate + an uncharged tRNA ⇌ a tRNA precursor with a short 3' extension + phosphate in the intracellular. MNXR38000_i (EC 2.7.7.56), encoded by MetaCyc_GI26_5295_MONOMER.
- a tRNA precursor with a 5' extension and a short 3' extension ⇌ a single-stranded RNA + a tRNA precursor with a short 3' extension in the intracellular. MNXR19665_i (EC 3.1.26.5), encoded by MetaCyc_GI26_1005_MONOMER or MetaCyc_GI26_1154_MONOMER or MetaCyc_GI26_3882_MONOMER or MetaCyc_GI26_5403_MONOMER.
- RNase E degradation substrate mRNA ⇌ a single-stranded RNA in the intracellular. MNXR19661_i (EC 3.1.26.12), encoded by MetaCyc_GI26_1005_MONOMER or MetaCyc_GI26_1154_MONOMER or MetaCyc_GI26_3882_MONOMER.
- RNase E mRNA processing substrate ⇌ RNase E processing product mRNA + a single-stranded RNA in the intracellular. MNXR24321_i (EC 3.1.26.12), encoded by MetaCyc_GI26_1005_MONOMER or MetaCyc_GI26_1154_MONOMER or MetaCyc_GI26_3882_MONOMER.
- 5S rRNA + 2 a single-stranded RNA ⇌ 9S rRNA in the intracellular. MNXR24322_i (EC 3.1.26.12), encoded by MetaCyc_GI26_1005_MONOMER or MetaCyc_GI26_1154_MONOMER or MetaCyc_GI26_3882_MONOMER.
- RNase G degradation substrate mRNA ⇌ 2 a single-stranded RNA in the intracellular. MNXR24323_i (EC 3.1.26.12), encoded by MetaCyc_GI26_1005_MONOMER or MetaCyc_GI26_1154_MONOMER or MetaCyc_GI26_3882_MONOMER.
- RNase III mRNA processing substrate ⇌ RNase III processing product mRNA + 2 a single-stranded RNA in the intracellular. MNXR19663_i (EC 3.1.26.3), encoded by MetaCyc_GI26_1005_MONOMER or MetaCyc_GI26_1154_MONOMER or MetaCyc_GI26_3882_MONOMER or MetaCyc_GI26_48_MONOMER or MetaCyc_GI26_4371_MONOMER.
- a tRNA precursor with a 5' extension ⇌ a single-stranded RNA + an uncharged tRNA in the intracellular. MNXR24308_i (EC 3.1.26.5), encoded by MetaCyc_GI26_1005_MONOMER or MetaCyc_GI26_1154_MONOMER or MetaCyc_GI26_3882_MONOMER or MetaCyc_GI26_5403_MONOMER.
- a nucleoside monophosphate + polynucleotide ⇌ a tRNA precursor in the intracellular. MNXR61640_i (EC 3.1.13.5), encoded by MetaCyc_GI26_1335_MONOMER.
- ATP + a tRNA precursor + 2 CTP(3-) ⇌ 3 diphosphate(3-) + a tRNA containing a 3' CCA end in the intracellular. MNXR24844_i (EC 2.7.7.72), encoded by MetaCyc_GI26_435_MONOMER.
- diphosphate(3-) + AMP + linoleoyl-CoA(4-) ⇌ CoA + linoleate + ATP in the intracellular. MNXR2015_i (EC 6.2.1.3), encoded by MetaCyc_GI26_1377_MONOMER or MetaCyc_GI26_1378_MONOMER.
- a 2-methyl branched 2,3,4-saturated fatty acid: + CoA + ATP ⇌ a 2-methyl branched 2,3,4-saturated fatty acyl-CoA: + diphosphate(3-) + AMP in the intracellular. RXN66-483, encoded by MetaCyc_GI26_1377_MONOMER or MetaCyc_GI26_1378_MONOMER.
- caprate + CoA + ATP ⇌ diphosphate(3-) + AMP + decanoyl-CoA in the intracellular. MNXR1994_i (EC 6.2.1.3), encoded by MetaCyc_GI26_1377_MONOMER or MetaCyc_GI26_1378_MONOMER.
- H2O + decanoyl-CoA ⇌ H(+) + caprate + CoA in the intracellular. MNXR1984_i (EC 3.1.2.2, 3.1.2.20), no gene assigned.
- diphosphate(3-) + a uridylylated PII protein ⇌ a PII protein + UTP (3-) in the intracellular. MNXR24870_i (EC 2.7.7.59), encoded by MetaCyc_GI26_4271_MONOMER.
- H2O + an oxidized flavodoxin + dUTP(3-) ⇌ UTP (3-) + a reduced flavodoxin in the intracellular. MNXR24364_i, no gene assigned.
- H2O + dCTP(3-) + an oxidized flavodoxin ⇌ a reduced flavodoxin + CTP(3-) in the intracellular. MNXR24363_i, no gene assigned.
- H2O + dGTP(3-) + an oxidized flavodoxin ⇌ a reduced flavodoxin + GTP in the intracellular. MNXR24366_i, no gene assigned.
- H2O + dATP + an oxidized flavodoxin ⇌ ATP + a reduced flavodoxin in the intracellular. MNXR24365_i, no gene assigned.
- 7-oxoheptanoyl-[acyl-carrier-protein]: + an oxidized flavodoxin + H2O ⇌ a pimelyl-[acp] + a reduced flavodoxin + H(+) in the intracellular. RXN-13837, no gene assigned.
- acyl-[acyl-carrier protein] + 2 a reduced flavodoxin + 3 dioxygen ⇌ a pimelyl-[acp] + an n-alkanal + 2 an oxidized flavodoxin + 3 H2O + H(+) in the intracellular. RXN-13834, no gene assigned.
- H(+) + a 2-alkenal + NADPH ⇌ an n-alkanal + NADP(+) in the intracellular. n-alkanal:NADP+ 2-oxidoreductase (EC 1.3.1.74), encoded by MetaCyc_GI26_4507_MONOMER.
- a 7,8-dihydroxy-long-chain acyl-[acp]: + dioxygen + a reduced flavodoxin ⇌ 7-oxoheptanoyl-[acyl-carrier-protein]: + an n-alkanal + 2 H2O + an oxidized flavodoxin in the intracellular. RXN-13991, no gene assigned.
- a 7-hydroxy-long-chain acyl-[acp]: + a reduced flavodoxin + dioxygen ⇌ a 7,8-dihydroxy-long-chain acyl-[acp]: + an oxidized flavodoxin + H2O in the intracellular. RXN-13836, no gene assigned.
- acyl-[acyl-carrier protein] + a reduced flavodoxin + dioxygen ⇌ a 7-hydroxy-long-chain acyl-[acp]: + an oxidized flavodoxin + H2O in the intracellular. RXN-13835, no gene assigned.
- H(+) + NADPH + 3-oxo-docosapentaenoyl-CoA ⇌ NADP(+) + 3-hydroxy-docosapentaenoyl-CoA in the intracellular. MNXR62989_i (EC 1.1.1.100), encoded by MetaCyc_GI26_635_MONOMER or MetaCyc_GI26_3873_MONOMER or MetaCyc_GI26_3938_MONOMER.
- H(+) + NADPH + an acetoacetyl-[acp] ⇌ NADP(+) + a (R)-3-hydroxybutanoyl-[acp] in the intracellular. MNXR23861_i (EC 1.1.1.100), encoded by MetaCyc_GI26_635_MONOMER or MetaCyc_GI26_818_MONOMER or MetaCyc_GI26_1824_MONOMER or MetaCyc_GI26_2269_MONOMER or MetaCyc_GI26_2359_MONOMER or MetaCyc_GI26_2712_MONOMER or MetaCyc_GI26_3873_MONOMER or MetaCyc_GI26_3938_MONOMER.
- H2O + a crotonyl-[acp] ⇌ a (R)-3-hydroxybutanoyl-[acp] in the intracellular. MNXR20006_i (EC 4.2.1.59), encoded by MetaCyc_GI26_818_MONOMER or MetaCyc_GI26_1824_MONOMER or MetaCyc_GI26_2269_MONOMER or MetaCyc_GI26_2359_MONOMER or MetaCyc_GI26_2712_MONOMER.
- H(+) + NADPH + 3-oxo-eicosatrienoyl-CoA ⇌ NADP(+) + 3-hydroxy-eicosatrienoyl-CoA in the intracellular. MNXR62733_i (EC 1.1.1.100), encoded by MetaCyc_GI26_635_MONOMER or MetaCyc_GI26_3873_MONOMER or MetaCyc_GI26_3938_MONOMER.